Pathway: Sulfur cycle - Brucella suis 1330
KEGG pathway bsi01320
Organism: Brucella suis 1330 (Prokaryotes > Bacteria > Alphaproteobacteria > Brucella)
Derived from the reference map by orthology, which does not show that the pathway is active here.
Class: Pathway map

[Assimilatory sulfate reduction, sulfate => H2S (module M00176, complete in this genome)]
(1) Sulfate => Adenylyl sulfate. ATP + Sulfate <=> Diphosphate + Adenylyl sulfate (R00529, EC 2.7.7.4). Catalysed by bifunctional enzyme CysN/CysC: cysNC (BS1330_I0194); sulfate adenylyltransferase subunit 2: cysD (BS1330_I0193).
(2) Adenylyl sulfate => 3'-Phosphoadenylyl sulfate. ATP + Adenylyl sulfate <=> ADP + 3'-Phosphoadenylyl sulfate (R00509, EC 2.7.1.25). Catalysed by bifunctional enzyme CysN/CysC: cysNC.
(3) 3'-Phosphoadenylyl sulfate => Sulfite. Thioredoxin + 3'-Phosphoadenylyl sulfate <=> Thioredoxin disulfide + Sulfite + Adenosine 3',5'-bisphosphate (R02021, EC 1.8.4.8). Catalysed by phosphoadenosine phosphosulfate reductase: cysH (BS1330_I0182).
(4) Sulfite => Hydrogen sulfide. Hydrogen sulfide + 3 NADP+ + 3 H2O <=> Sulfite + 3 NADPH + 3 H+ (R00858, EC 1.8.1.2). Catalysed by sulfite reductase (NADPH) flavoprotein alpha-component: BS1330_II0230; sulfite reductase (NADPH) hemoprotein beta-component: cysI (BS1330_I0181).

[Further reactions]
- Thiosulfate => Tetrathionate. 2 Thiosulfate + 2 Ferricytochrome c <=> Tetrathionate + 2 Ferrocytochrome c (R00029, EC 1.8.2.2). Catalysed by thiosulfate dehydrogenase: BS1330_II0350.
- Hydrogen sulfide => L-Cysteine. O-Acetyl-L-serine + Hydrogen sulfide <=> L-Cysteine + Acetate (R00897, EC 2.5.1.47). Catalysed by cysteine synthase: BS1330_I1049.

[Modules complete in this genome]
- Cysteine biosynthesis, serine => cysteine (M00021)
- Assimilatory sulfate reduction, sulfate => H2S (M00176)
